Transport reactions in Homo sapiens (part 15 of 21)
Subsystem of blankName (saracardoso/Metabolic_Models), a genome-scale metabolic model of Homo sapiens. It holds 4034 reactions and 586 genes.

2802. Formation of Glycerol-3-Phosphate, EC 3.1.1.4
   Glycerol 2-Phosphate <-> sn-glycerol-3-phosphate  (cytosol)
   Evidence: PMID 182119, 3829393

2803. Transport of Nicotinate D-Ribonucleotide
   nicotinate ribonucleotide [extracellular] -> nicotinate ribonucleotide [cytosol] Closed in the default model.

2804. MAR04275
   nicotinate ribonucleotide [cytosol] -> nicotinate ribonucleotide [nucleus] Closed in the default model.

2805. Transport of Orotidylic Acid
   orotidine-5-phosphate [extracellular] -> orotidine-5-phosphate [cytosol] Closed in the default model.

2806. Heme Transport by ABCg2
   ATP [cytosol] + H2O [cytosol] + heme [cytosol] -> ADP [cytosol] + H+ [cytosol] + heme [extracellular] + Pi [cytosol]
   Genes: ABCG2 Closed in the default model.

2807. Transport of L-Arginosuccinic Acid
   argininosuccinate [cytosol] -> argininosuccinate [extracellular]

2808. Transport of Azelaic Acid (C08261, Azelate), Extracellular
   azelaic acid [cytosol] <-> azelaic acid [extracellular]

2809. Secretion of 3-Methyl-Thio-Propionate, EC 3.1.1.3
   3-Methyl-Thio-Propionate [cytosol] -> 3-Methyl-Thio-Propionate [extracellular]
   Evidence: PMID 3899101, 3085650, 1770796, 3689352 Closed in the default model.

2810. Transport of Phenyl Lactate, EC 3.1.1.4
   H+ [cytosol] + Phenyllactate [cytosol] -> H+ [extracellular] + Phenyllactate [extracellular] Closed in the default model.

2811. Transport of 21-Hydroxypregnenolone, Active Transport, EC 3.1.1.4
   21-hydroxypregnenolone [cytosol] + ATP [cytosol] + H2O [cytosol] -> ADP [cytosol] + H+ [cytosol] + Pi [cytosol] + 21-hydroxypregnenolone [extracellular] Closed in the default model.

2812. Transport of 21-Hydroxypregnenolone, Diffusion, EC 3.1.1.4
   21-hydroxypregnenolone [cytosol] -> 21-hydroxypregnenolone [extracellular] Closed in the default model.

2813. Transport of 3- (4-Hydroxyphenyl)Lactate, EC 3.1.1.4
   4-hydroxyphenyllactate [cytosol] + H+ [cytosol] <-> H+ [extracellular] + 4-hydroxyphenyllactate [extracellular]

2814. Transport of 3- (3-Hydroxy-Phenyl)Propionate Hydroxy Derivative Glucuronide into Urine, EC 3.1.1.4
   3-(3-Hydroxy-Phenyl)Propionate Hydroxy Derivative Glucuronide [cytosol] <-> 3-(3-Hydroxy-Phenyl)Propionate Hydroxy Derivative Glucuronide [extracellular]
   Evidence: PMID 11375750

2815. Transpot of 3-Hydroxypropionate, EC 3.1.1.4
   hydracrylate [cytosol] <-> hydracrylate [extracellular]

2816. Transport of 3-Methoxytyramine, Diffusion, EC 3.1.1.4
   3-methoxytyramine [cytosol] -> 3-methoxytyramine [extracellular] Closed in the default model.

2817. Transport of 3-Ureidoisobutyrate, Diffusion, EC 3.1.1.4
   3-ureidoisobutyrate [cytosol] -> 3-ureidoisobutyrate [extracellular] Closed in the default model.

2818. Diffusion of 4-Acetamidobutanoate, EC 3.1.1.4
   4-acetamidobutanoate [extracellular] <-> 4-acetamidobutanoate [cytosol]

2819. Transport of 4- (Trimethylammonio)Butanoate, Sodium Symport, EC 3.1.1.4
   gamma-butyrobetaine [cytosol] + Na+ [cytosol] -> Na+ [extracellular] + gamma-butyrobetaine [extracellular] Closed in the default model.

2820. Transport of 4- (Trimethylammonio)Butanoate, Proton Symport, EC 3.1.1.4
   gamma-butyrobetaine [cytosol] + H+ [cytosol] <-> H+ [extracellular] + gamma-butyrobetaine [extracellular]

2821. Transport of 5, 6-Dihydrouracil, Sodium Symport, EC 3.1.1.4
   5,6-Dihydrouracil [cytosol] + Na+ [cytosol] -> Na+ [extracellular] + 5,6-Dihydrouracil [extracellular] Closed in the default model.

2822. Transport of 5, 6-Dihydrouracil, Diffusion, EC 3.1.1.4
   5,6-Dihydrouracil [cytosol] <-> 5,6-Dihydrouracil [extracellular]

2823. Transport of 5(S)-HPETE, Active Transport, EC 3.1.1.4
   5(S)-HPETE [cytosol] + ATP [cytosol] + H2O [cytosol] -> ADP [cytosol] + H+ [cytosol] + Pi [cytosol] + 5(S)-HPETE [extracellular]
   Evidence: PMID 9831619, 5555776, 23104810 Closed in the default model.

2824. Transport of 5(S)-HPETE, Diffusion, EC 3.1.1.4
   5(S)-HPETE [cytosol] <-> 5(S)-HPETE [extracellular]

2825. D-Arabitol Transport via Diffusion, EC 3.1.1.4
   D-Arabitol [extracellular] -> D-Arabitol [cytosol] Closed in the default model.

2826. D-Arabitol Transport in via Proton Symporter, EC 3.1.1.4
   H+ [extracellular] + D-Arabitol [extracellular] <-> H+ [cytosol] + D-Arabitol [cytosol]

2827. Transport of N-Acetyl-L-Glutamate, Diffusion, EC 3.1.1.4
   N-acetyl-L-glutamate [cytosol] -> N-acetyl-L-glutamate [extracellular] Closed in the default model.

2828. Intra-Cellular Transport of Acetyl-Glycine, EC 3.1.1.4
   Acetyl-Glycine [mitochondria] <-> Acetyl-Glycine [cytosol]
   Evidence: PMID 24816252

2829. Extracellular Transport of Acetyl-Glycine, EC 3.1.1.4
   Acetyl-Glycine [cytosol] <-> Acetyl-Glycine [extracellular]
   Evidence: PMID 24816252

2830. Intracellular Transport of Acetyl-Lysine, EC 3.1.1.4
   Acetyl-L-Lysine [mitochondria] -> Acetyl-L-Lysine [cytosol] Closed in the default model.

2831. Transport of Acetyl-Lysine, Extracellular, EC 3.1.1.4
   Acetyl-L-Lysine [cytosol] -> Acetyl-L-Lysine [extracellular] Closed in the default model.

2832. Diffusion of N(2)-Acetyl-L-Ornithine, EC 3.1.1.4
   N-acetylornithine [cytosol] <-> N-acetylornithine [extracellular]

2833. Intra-Cellular Transport of Acetyl-Threonine, EC 3.1.1.4
   Acetyl-Threonine [mitochondria] -> Acetyl-Threonine [cytosol]
   Evidence: PMID 24816252 Closed in the default model.

2834. Extracellular Transport of Acetyl-Threonine, EC 3.1.1.4
   Acetyl-Threonine [cytosol] -> Acetyl-Threonine [extracellular]
   Evidence: PMID 24816252 Closed in the default model.

2835. Transport of Adipic Acid, Diffusion, EC 3.1.1.4
   Adipic Acid [cytosol] <-> Adipic Acid [extracellular]
   Evidence: PMID 20086080, 16829065, 19801636, 10446294

2836. Secretion of 2-Hydroxyadipic Acid, EC 3.1.1.4
   2-Hydroxyadipic Acid [cytosol] -> 2-Hydroxyadipic Acid [extracellular] Closed in the default model.

2837. Transport of Allantoin, EC 3.1.1.4
   allantoin [cytosol] <-> allantoin [extracellular]

2838. Transport of S-Adenosyl-L-Methionine, Paracellular Transport, EC 3.1.1.4
   SAM [cytosol] <-> SAM [extracellular]
   Evidence: PMID 15901349

2839. Secretion of 19-Hydroxyandrost-4-Ene-3, 17-Dione, EC 3.1.2.2
   19-Hydroxyandrost-4-Ene-3,17-Dione [cytosol] -> 19-Hydroxyandrost-4-Ene-3,17-Dione [extracellular] Closed in the default model.

2840. Transport of Biliverdin, EC 3.1.2.2
   biliverdin [cytosol] + Na+ [cytosol] -> Na+ [extracellular] + biliverdin [extracellular] Closed in the default model.

2841. (S)-2-Aminobutanoate, EC 3.1.2.2
   (S)-2-aminobutanoate [cytosol] <-> (S)-2-aminobutanoate [extracellular]

2842. Transport of N-Acetylmethionine, Extracellular, EC 3.1.4.2
   Na+ [cytosol] + N-acetylmethionine [cytosol] -> Na+ [extracellular] + N-acetylmethionine [extracellular]
   Genes: SLC13A3
   Evidence: PMID 15337171, 21554324 Closed in the default model.

2843. Transport of N-Acetylmethionine, Intracellular, EC 3.5.1.17
   N-acetylmethionine [cytosol] -> N-acetylmethionine [mitochondria]
   Evidence: PMID 15337171, 21554324 Closed in the default model.

2844. Transport of Lithocholate, Intracellular
   lithocholate [endoplasmic reticulum] -> lithocholate [cytosol] Closed in the default model.

2845. Transport of Lithocholate, Intracellular
   lithocholate [peroxisome] -> lithocholate [cytosol] Closed in the default model.

2846. Transport of Deoxycholate
   3alpha,12alpha-dihydroxy-5beta-cholanate [cytosol] + ATP [cytosol] + H2O [cytosol] -> ADP [cytosol] + H+ [cytosol] + Pi [cytosol] + 3alpha,12alpha-dihydroxy-5beta-cholanate [extracellular]
   Genes: ABCB11 or ABCC3 or ABCC11 Closed in the default model.

2847. Transport of 13(S)-HPODE, Active
   13(S)-HPODE [cytosol] + ATP [cytosol] + H2O [cytosol] -> ADP [cytosol] + H+ [cytosol] + Pi [cytosol] + 13(S)-HPODE [extracellular]
   Evidence: PMID 9831619, 5555776, 23104810 Closed in the default model.

2848. Transport of 13(S)-HPODE, Diffusion
   13(S)-HPODE [cytosol] <-> 13(S)-HPODE [extracellular]

2849. Transport of 5(S)-HETE, Active Transport
   5(S)-HETE [cytosol] + ATP [cytosol] + H2O [cytosol] -> ADP [cytosol] + H+ [cytosol] + Pi [cytosol] + 5(S)-HETE [extracellular]
   Evidence: PMID 9831619, 5555776, 23104810 Closed in the default model.

2850. Transport of 5(S)-HETE, Diffusion
   5(S)-HETE [cytosol] <-> 5(S)-HETE [extracellular]

2851. Transport of Taurodeoxycholate
   ATP [cytosol] + H2O [cytosol] + taurodeoxycholate [cytosol] -> ADP [cytosol] + H+ [cytosol] + Pi [cytosol] + taurodeoxycholate [extracellular]
   Genes: ABCB11 or ABCC3 or ABCC11 Closed in the default model.

2852. Transport of Prostaglandin A2, Intracellular
   prostaglandin A2 [mitochondria] -> prostaglandin A2 [cytosol] Closed in the default model.

2853. Transport of Prostaglandin J2, Diffusion
   prostaglandin J2 [cytosol] -> prostaglandin J2 [extracellular] Closed in the default model.

2854. Transport of Lipoxin A4, Proton Symport
   H+ [cytosol] + lipoxin A4 [cytosol] <-> H+ [extracellular] + lipoxin A4 [extracellular]
   Evidence: PMID 7810593

2855. Transport of Lipoxin B4, Proton Symport
   H+ [cytosol] + lipoxin B4 [cytosol] -> H+ [extracellular] + lipoxin B4 [extracellular]
   Evidence: PMID 7810593 Closed in the default model.

2856. Transport of Anandamide, Diffusion
   anandamide [cytosol] <-> anandamide [extracellular]
   Evidence: PMID 15979096, 15930521

2857. Transport of 5, 6-EET, Active Transport
   5,6-EET [cytosol] + ATP [cytosol] + H2O [cytosol] -> ADP [cytosol] + H+ [cytosol] + Pi [cytosol] + 5,6-EET [extracellular]
   Evidence: PMID 9831619, 5555776, 23104810 Closed in the default model.

2858. Transport of 5, 6-EET, Diffusion
   5,6-EET [cytosol] <-> 5,6-EET [extracellular]

2859. Transport of 8, 9-EET, Diffusion
   8,9-EET [cytosol] <-> 8,9-EET [extracellular]

2860. Transport of 8, 9-EET, Active Transport
   8,9-EET [cytosol] + ATP [cytosol] + H2O [cytosol] -> ADP [cytosol] + H+ [cytosol] + Pi [cytosol] + 8,9-EET [extracellular]
   Evidence: PMID 9831619, 5555776, 23104810 Closed in the default model.

2861. Transport of 9 (10)-Epome, Active Transport
   9(10)-EpOME [cytosol] + ATP [cytosol] + H2O [cytosol] -> ADP [cytosol] + H+ [cytosol] + Pi [cytosol] + 9(10)-EpOME [extracellular]
   Evidence: PMID 9831619, 5555776, 23104810 Closed in the default model.

2862. Transport of 9 (10)-Epome, Diffusion
   9(10)-EpOME [cytosol] <-> 9(10)-EpOME [extracellular]

2863. Transport of 12 (13)-Epome, FATP
   12(13)-EpOME [cytosol] + ATP [cytosol] + H2O [cytosol] -> ADP [cytosol] + H+ [cytosol] + Pi [cytosol] + 12(13)-EpOME [extracellular]
   Evidence: PMID 9831619, 5555776, 23104810 Closed in the default model.

2864. Transport of 12 (13)-Epome, Diffusion
   12(13)-EpOME [cytosol] <-> 12(13)-EpOME [extracellular]

2865. Transport of 6-Oxo-Prostaglandin F1Alpha, Intracellular
   6-oxo-prostaglandin F1alpha [endoplasmic reticulum] <-> 6-oxo-prostaglandin F1alpha [cytosol]

2866. Transport of 5Beta-Cholestane-3Alpha, 7Alpha, 12Alpha, 24S, 25-Pentol, Active Transport
   ATP [cytosol] + H2O [cytosol] + 5beta-cholestane-3alpha,7alpha,12alpha,24s,25-pentol [cytosol] -> ADP [cytosol] + H+ [cytosol] + Pi [cytosol] + 5beta-cholestane-3alpha,7alpha,12alpha,24s,25-pentol [extracellular]
   Genes: ABCB11 or ABCC3 or ABCC11 Closed in the default model.

2867. Active Transport of 8-Dehydrocholesterol
   ATP [cytosol] + H2O [cytosol] + 8-Dehydrocholesterol [cytosol] -> ADP [cytosol] + H+ [cytosol] + Pi [cytosol] + 8-Dehydrocholesterol [extracellular] Closed in the default model.

2868. Transport of 8-Dehydrocholesterol, Diffusion
   8-Dehydrocholesterol [cytosol] -> 8-Dehydrocholesterol [extracellular] Closed in the default model.

2869. Transport of Acetyl-Alanine
   N-acetyl-L-alanine [cytosol] -> N-acetyl-L-alanine [extracellular] Closed in the default model.

2870. Transport of N-Acetyl-L-Asparagine
   N-acetyl-L-asparagine [cytosol] -> N-acetyl-L-asparagine [extracellular] Closed in the default model.

2871. Transport for Beta-Hydroxy-Beta-Methylbutyrate
   beta-hydroxy-beta-methylbutyrate [cytosol] <-> beta-hydroxy-beta-methylbutyrate [extracellular]

2872. Transport of 6-Trans-Leukotriene B4, Active Transport
   6-trans-LTB4 [cytosol] + ATP [cytosol] + H2O [cytosol] -> ADP [cytosol] + H+ [cytosol] + Pi [cytosol] + 6-trans-LTB4 [extracellular]
   Evidence: PMID 7966417

2873. Transport of Cis, Cis-11, 14-Eicosadienoyl Coenzyme A, Active Transport
   ATP [cytosol] + H2O [cytosol] + Cis,Cis-11,14-Eicosadienoic Acid [cytosol] -> ADP [cytosol] + H+ [cytosol] + Pi [cytosol] + Cis,Cis-11,14-Eicosadienoic Acid [extracellular]
   Evidence: PMID 24653705, 9831619, 5555776, 23104810 Closed in the default model.

2874. Transport of Cis, Cis-11, 14-Eicosadienoyl Coenzyme A, Diffusion
   Cis,Cis-11,14-Eicosadienoic Acid [cytosol] <-> Cis,Cis-11,14-Eicosadienoic Acid [extracellular]

2875. Transport of Androsterone Sulfate
   androsterone sulfate [cytosol] <-> androsterone sulfate [extracellular]
   Evidence: PMID 20649839, 16317684

2876. Transport of 5, 12, 20-Trihete, Active Transport
   5,12,20-TriHETE [cytosol] + ATP [cytosol] + H2O [cytosol] -> ADP [cytosol] + H+ [cytosol] + Pi [cytosol] + 5,12,20-TriHETE [extracellular]
   Evidence: PMID 7966417 Closed in the default model.

2877. Transport of Leukotriene B5, Active Transport
   ATP [cytosol] + H2O [cytosol] + leukotriene B5 [cytosol] -> ADP [cytosol] + H+ [cytosol] + Pi [cytosol] + leukotriene B5 [extracellular]
   Evidence: PMID 7966417

2878. Intracellular Transport of Cortisone
   cortisone [endoplasmic reticulum] -> cortisone [cytosol]
   Evidence: PMID 20649839, 16317684 Closed in the default model.

2879. Extracellular Transport of Cortisone
   cortisone [cytosol] <-> cortisone [extracellular]
   Evidence: PMID 20649839, 16317684

2880. Transport of Dodecanedioic Acid by FATP
   ATP [cytosol] + H2O [cytosol] + Dodecanedioic Acid [cytosol] -> ADP [cytosol] + H+ [cytosol] + Pi [cytosol] + Dodecanedioic Acid [extracellular]
   Evidence: PMID 24653705, 9831619, 5555776, 23104810 Closed in the default model.

2881. Transport of Dodecanedioic Acid by Diffusion
   Dodecanedioic Acid [cytosol] <-> Dodecanedioic Acid [extracellular]

2882. Transport of N-Formimidoyl-L-Glutamate
   N-formimino-L-glutamate [cytosol] -> N-formimino-L-glutamate [extracellular] Closed in the default model.

2883. Transport of Galactitol
   galactitol [cytosol] <-> galactitol [extracellular]

2884. Transport of Glycerol-2-Phosphate
   2 H+ [cytosol] + Glycerol 2-Phosphate [cytosol] -> 2 H+ [extracellular] + Glycerol 2-Phosphate [extracellular] Closed in the default model.

2885. Transport of Methylmalonate, Antiport with Phsophate
   methylmalonate [cytosol] + Pi [extracellular] -> Pi [cytosol] + methylmalonate [extracellular]
   Evidence: PMID 18213522 Closed in the default model.

2886. Transport of Hexadecanediocacid by FATP
   ATP [cytosol] + H2O [cytosol] + Hexadecanediocacid [cytosol] -> ADP [cytosol] + H+ [cytosol] + Pi [cytosol] + Hexadecanediocacid [extracellular]
   Evidence: PMID 24653705, 9831619, 5555776, 23104810 Closed in the default model.

2887. Transport of Hexadecanediocacid by Diffusion
   Hexadecanediocacid [cytosol] <-> Hexadecanediocacid [extracellular]
   Evidence: PMID 10331655, 11478366

2888. Transport of Homogentisate
   homogentisate [cytosol] <-> homogentisate [extracellular]

2889. Transport of Homocitrulline
   Homocitrulline [cytosol] <-> Homocitrulline [extracellular]

2890. 3- (3-Hydroxyphenyl)Propionate Transport via Proton Symport, Reversible into Caco 2 Cells
   H+ [extracellular] + 3-(3-Hydroxy-Phenyl)Propionate [extracellular] <-> H+ [cytosol] + 3-(3-Hydroxy-Phenyl)Propionate [cytosol]
   Evidence: PMID 15479001, 12663291, 12739169

2891. Transport of Hexanoate, Peroxisome
   hexanoyl-CoA [peroxisome] -> hexanoyl-CoA [cytosol] Closed in the default model.

2892. MAR00169
   hexanoyl-CoA [cytosol] <-> hexanoyl-CoA [mitochondria]
   Genes: DBI

2893. Transport of Hexanoate, Cytosol
   hexanoyl-CoA [cytosol] <-> hexanoyl-CoA [extracellular]

2894. Transport of W-Carboxy Leukotriene B4, Active Transport
   20-COOH-LTB4 [cytosol] + ATP [cytosol] + H2O [cytosol] -> ADP [cytosol] + H+ [cytosol] + Pi [cytosol] + 20-COOH-LTB4 [extracellular]
   Evidence: PMID 7966417 Closed in the default model.

2895. Transport of W-Hydroxyl Leukotriene B4, Intracellular Transport
   20-OH-LTB4 [endoplasmic reticulum] + ATP [endoplasmic reticulum] + H2O [endoplasmic reticulum] -> 20-OH-LTB4 [cytosol] + ADP [endoplasmic reticulum] + H+ [endoplasmic reticulum] + Pi [endoplasmic reticulum]
   Evidence: PMID 7966417 Closed in the default model.

2896. Transport of W-Hydroxyl Leukotriene B4, Active Transport
   20-OH-LTB4 [cytosol] + ATP [cytosol] + H2O [cytosol] -> ADP [cytosol] + H+ [cytosol] + Pi [cytosol] + 20-OH-LTB4 [extracellular]
   Evidence: PMID 7966417 Closed in the default model.

2897. Transport of L-Pipecolic Acid by Sodium Symport, Extracellular
   Na+ [cytosol] + L-pipecolate [cytosol] <-> Na+ [extracellular] + L-pipecolate [extracellular]
   Evidence: PMID 7464982

2898. Transport of L-Pipecolic Acid by Sodium Symport, Intracellular
   Na+ [cytosol] + L-pipecolate [cytosol] <-> L-pipecolate [peroxisome] + Na+ [peroxisome]
   Evidence: PMID 7464982

2899. Transport of Lathosterol, Energy Dependant
   ATP [cytosol] + H2O [cytosol] + lathosterol [cytosol] -> ADP [cytosol] + H+ [cytosol] + Pi [cytosol] + lathosterol [extracellular] Closed in the default model.

2900. Transport of Lathosterol, Diffusion
   lathosterol [cytosol] <-> lathosterol [extracellular]

2901. Transport of (R)-Mevalonate
   (R)-mevalonate [cytosol] <-> (R)-mevalonate [extracellular]
   Evidence: PMID 3643925

2902. Transport of N- (Omega)-Hydroxyarginine, Diffusion
   N-(omega)-hydroxyarginine [cytosol] -> N-(omega)-hydroxyarginine [extracellular] Closed in the default model.

2903. Transport of Phenylacetate by Diffusion
   phenylacetate [cytosol] <-> phenylacetate [extracellular]

2904. Transport of Erythro-5-Hydroxy-L-Lysinium, Diffusion
   L-hydroxylysine [cytosol] <-> L-hydroxylysine [extracellular]

2905. Transport of O-Phospho-L-Serine, Diffusion
   3-phosphoserine [cytosol] <-> 3-phosphoserine [extracellular]

2906. Transport of L-Saccharopinate, Intracellular
   saccharopine [cytosol] -> saccharopine [mitochondria] Closed in the default model.

2907. Transport of L-Saccharopinate, Extracellular
   saccharopine [cytosol] -> saccharopine [extracellular] Closed in the default model.

2908. Transport of Sebacic Acid by Diffusion
   Sebacicacid [cytosol] <-> Sebacicacid [extracellular]
   Evidence: PMID 20086080, 16829065, 19801636, 10446294

2909. Transport of Suberic Acid by Diffusion
   Suberic Acid [cytosol] <-> Suberic Acid [extracellular]
   Evidence: PMID 20086080, 16829065, 19801636, 10446294

2910. Transport of Cis-5, 8-Tetradecadienoic Acid, Active Transport
   ATP [cytosol] + H2O [cytosol] + Cia-5,8, Tetradecadienoic Acid [cytosol] -> ADP [cytosol] + H+ [cytosol] + Pi [cytosol] + Cia-5,8, Tetradecadienoic Acid [extracellular]
   Evidence: PMID 24653705, 9831619, 5555776, 23104810 Closed in the default model.

2911. Transport of Cis-5, 8-Tetradecadienoic Acid, Diffusion
   Cia-5,8, Tetradecadienoic Acid [cytosol] -> Cia-5,8, Tetradecadienoic Acid [extracellular] Closed in the default model.

2912. Transport of L-Threonate by Active Transport
   ATP [cytosol] + H2O [cytosol] + threonate [cytosol] -> ADP [cytosol] + H+ [cytosol] + Pi [cytosol] + threonate [extracellular]
   Evidence: PMID 10420182 Closed in the default model.

2913. Transport of Urocanate
   urocanate [cytosol] <-> urocanate [extracellular]

2914. Transport of W-Hydroxyl Arachidonic Acid, Intracellular
   10-HETE [endoplasmic reticulum] + ATP [endoplasmic reticulum] + H2O [endoplasmic reticulum] -> 10-HETE [cytosol] + ADP [endoplasmic reticulum] + H+ [endoplasmic reticulum] + Pi [endoplasmic reticulum]
   Evidence: PMID 24653705, 9831619, 5555776, 23104810 Closed in the default model.

2915. Transport of Acetyl Isoleucine, Intracellular
   Acetyl Isoleucine (Chemspider Id: 9964364) [mitochondria] -> Acetyl Isoleucine (Chemspider Id: 9964364) [cytosol] Closed in the default model.

2916. Transport of Acetyl Isoleucine, Extracellular
   Acetyl Isoleucine (Chemspider Id: 9964364) [cytosol] -> Acetyl Isoleucine (Chemspider Id: 9964364) [extracellular] Closed in the default model.

2917. Transport of Acetyl Leucine, Intracellular
   N-Acetylleucine [mitochondria] -> N-Acetylleucine [cytosol] Closed in the default model.

2918. Transport of Acetyl Leucine, Extracellular
   N-Acetylleucine [cytosol] -> N-Acetylleucine [extracellular] Closed in the default model.

2919. Transport of Acetyl Homoserine, Intracellular
   Acetylhomoserine [mitochondria] -> Acetylhomoserine [cytosol] Closed in the default model.

2920. Transport of Acetyl Homoserine, Extracellular
   Acetylhomoserine [cytosol] -> Acetylhomoserine [extracellular] Closed in the default model.

2921. Transport of Phenylacetylglycine, Extracellular
   Phenylacetylglycine_phacgly [cytosol] -> Phenylacetylglycine_phacgly [extracellular] Closed in the default model.

2922. Transport of Estriol
   ATP [cytosol] + estriol [cytosol] + H2O [cytosol] -> ADP [cytosol] + estriol [extracellular] + H+ [cytosol] + Pi [cytosol]
   Evidence: PMID 19489700 Closed in the default model.

2923. P-Cresol Uptake into the Liver
   P-Cresol [extracellular] -> P-Cresol [cytosol]
   Evidence: PMID 21343587

2924. Transport of Trehalose, Reversible
   trehalose [extracellular] -> trehalose [cytosol]
   Evidence: PMID 12065209 Closed in the default model.

2925. Transport of 16Alpha-Hydroxyestrone
   16alpha-hydroxyestrone [cytosol] <-> 16alpha-hydroxyestrone [extracellular]
   Evidence: PMID 24870542

2926. Transport of Maltotetraose, Reversible
   maltotetraose [extracellular] <-> maltotetraose [cytosol]
   Evidence: PMID 24870542

2927. Transport of 6,7-Dihydrobiopterin
   dihydrobiopterin [cytosol] <-> dihydrobiopterin [extracellular]
   Evidence: PMID 24870542

2928. Transport of AlaArgCys, Extracellular
   H+ [extracellular] + Alanyl-Arginyl-Cysteine [extracellular] -> H+ [cytosol] + Alanyl-Arginyl-Cysteine [cytosol]
   Genes: SLC15A1 or SLC15A2 Closed in the default model.

2929. Transport of AlaArgGly, Extracellular
   H+ [extracellular] + Alanyl-Arginyl-Glycine [extracellular] -> H+ [cytosol] + Alanyl-Arginyl-Glycine [cytosol]
   Genes: SLC15A1 or SLC15A2 Closed in the default model.

2930. Transport of AlaAsnLeu, Extracellular
   H+ [extracellular] + Alanyl-Asparaginyl-Leucine [extracellular] -> H+ [cytosol] + Alanyl-Asparaginyl-Leucine [cytosol]
   Genes: SLC15A1 or SLC15A2 Closed in the default model.

2931. Transport of AlaGlyLys, Extracellular
   H+ [extracellular] + Alanyl-Glycyl-Lysine [extracellular] -> H+ [cytosol] + Alanyl-Glycyl-Lysine [cytosol]
   Genes: SLC15A1 or SLC15A2 Closed in the default model.

2932. Transport of AlaHisAla, Extracellular
   H+ [extracellular] + Alanyl-Histidyl-Alanine [extracellular] -> H+ [cytosol] + Alanyl-Histidyl-Alanine [cytosol]
   Genes: SLC15A1 or SLC15A2 Closed in the default model.

2933. Transport of AlaLysThr, Extracellular
   H+ [extracellular] + Alanyl-Lysine-Threonine [extracellular] -> H+ [cytosol] + Alanyl-Lysine-Threonine [cytosol]
   Genes: SLC15A1 or SLC15A2 Closed in the default model.

2934. Transport of ArgAlaAla, Extracellular
   H+ [extracellular] + Arginyl-Alanyl-Alanine [extracellular] -> H+ [cytosol] + Arginyl-Alanyl-Alanine [cytosol]
   Genes: SLC15A1 or SLC15A2 Closed in the default model.

2935. Transport of ArgAlaPhe, Extracellular
   H+ [extracellular] + Arginyl-Alanine-Phenylalanine [extracellular] -> H+ [cytosol] + Arginyl-Alanine-Phenylalanine [cytosol]
   Genes: SLC15A1 or SLC15A2 Closed in the default model.

2936. Transport of ArgAlaThr, Extracellular
   H+ [extracellular] + Arginyl-Alanyl-Threonine [extracellular] -> H+ [cytosol] + Arginyl-Alanyl-Threonine [cytosol]
   Genes: SLC15A1 or SLC15A2 Closed in the default model.

2937. Transport of ArgArg, Extracellular
   H+ [extracellular] + Arginyl-Arginine [extracellular] -> H+ [cytosol] + Arginyl-Arginine [cytosol]
   Genes: SLC15A1 or SLC15A2 Closed in the default model.

2938. Transport of ArgArgLys, Extracellular
   H+ [extracellular] + Arginyl-Arginyl-Lysine [extracellular] -> H+ [cytosol] + Arginyl-Arginyl-Lysine [cytosol]
   Genes: SLC15A1 or SLC15A2 Closed in the default model.

2939. Transport of ArgArgMet, Extracellular
   H+ [extracellular] + Arginyl-Arginyl-Metheonine [extracellular] -> H+ [cytosol] + Arginyl-Arginyl-Metheonine [cytosol]
   Genes: SLC15A1 or SLC15A2 Closed in the default model.

2940. Transport of ArgCysGly, Extracellular
   H+ [extracellular] + Arginyl-Cystinyl-Glycine [extracellular] -> H+ [cytosol] + Arginyl-Cystinyl-Glycine [cytosol]
   Genes: SLC15A1 or SLC15A2 Closed in the default model.

2941. Transport of ArgCysSer, Extracellular
   H+ [extracellular] + Arginyl-Cystinyl-Serine [extracellular] -> H+ [cytosol] + Arginyl-Cystinyl-Serine [cytosol]
   Genes: SLC15A1 or SLC15A2 Closed in the default model.

2942. Transport of ArgGluGlu, Extracellular
   H+ [extracellular] + Arginyl-Glutamyl-Glutamate [extracellular] -> H+ [cytosol] + Arginyl-Glutamyl-Glutamate [cytosol]
   Genes: SLC15A1 or SLC15A2 Closed in the default model.

2943. Transport of ArgGluPro, Extracellular
   H+ [extracellular] + Arginyl-Glutamyl-Proline [extracellular] -> H+ [cytosol] + Arginyl-Glutamyl-Proline [cytosol]
   Genes: SLC15A1 or SLC15A2 Closed in the default model.

2944. Transport of ArgGlyGly, Extracellular
   H+ [extracellular] + Arginyl-Glycyl-Glycine [extracellular] -> H+ [cytosol] + Arginyl-Glycyl-Glycine [cytosol]
   Genes: SLC15A1 or SLC15A2 Closed in the default model.

2945. Transport of ArgHisThr, Extracellular
   H+ [extracellular] + Arginyl-Histidyl-Threonine [extracellular] -> H+ [cytosol] + Arginyl-Histidyl-Threonine [cytosol]
   Genes: SLC15A1 or SLC15A2 Closed in the default model.

2946. Transport of ArgLeuPhe, Extracellular
   H+ [extracellular] + Arginyl-Leucyl-Phenylalanine [extracellular] -> H+ [cytosol] + Arginyl-Leucyl-Phenylalanine [cytosol]
   Genes: SLC15A1 or SLC15A2 Closed in the default model.

2947. Transport of ArgLysAsp, Extracellular
   H+ [extracellular] + Arginyl-Lysyl-Aspartate [extracellular] -> H+ [cytosol] + Arginyl-Lysyl-Aspartate [cytosol]
   Genes: SLC15A1 or SLC15A2 Closed in the default model.

2948. Transport of ArgPheArg, Extracellular
   H+ [extracellular] + Arginyl-Phenylalanine-Arginine [extracellular] -> H+ [cytosol] + Arginyl-Phenylalanine-Arginine [cytosol]
   Genes: SLC15A1 or SLC15A2 Closed in the default model.

2949. Transport of ArgProMet, Extracellular
   H+ [extracellular] + Arginyl-Prolyl-Methionine [extracellular] -> H+ [cytosol] + Arginyl-Prolyl-Methionine [cytosol]
   Genes: SLC15A1 or SLC15A2 Closed in the default model.

2950. Transport of ArgProThr, Extracellular
   H+ [extracellular] + Arginyl-Prolyl-Threonine [extracellular] -> H+ [cytosol] + Arginyl-Prolyl-Threonine [cytosol]
   Genes: SLC15A1 or SLC15A2 Closed in the default model.

2951. Transport of ArgSerSer, Extracellular
   H+ [extracellular] + Arginyl-Seryl-Serine [extracellular] -> H+ [cytosol] + Arginyl-Seryl-Serine [cytosol]
   Genes: SLC15A1 or SLC15A2 Closed in the default model.

2952. Transport of ArgtyrVal, Extracellular
   H+ [extracellular] + Argtyrval [extracellular] -> H+ [cytosol] + Argtyrval [cytosol]
   Genes: SLC15A1 or SLC15A2 Closed in the default model.

2953. Transport of ArgValCys, Extracellular
   H+ [extracellular] + Arginyl-Valyl-Cysteine [extracellular] -> H+ [cytosol] + Arginyl-Valyl-Cysteine [cytosol]
   Genes: SLC15A1 or SLC15A2 Closed in the default model.

2954. Transport of ArgValTrp, Extracellular
   H+ [extracellular] + Arginyl-Valyl-Tryptophan [extracellular] -> H+ [cytosol] + Arginyl-Valyl-Tryptophan [cytosol]
   Genes: SLC15A1 or SLC15A2 Closed in the default model.

2955. Transport of AsnAsnArg, Extracellular
   H+ [extracellular] + Asparaginyl-Asparaginyl-Arginine [extracellular] -> H+ [cytosol] + Asparaginyl-Asparaginyl-Arginine [cytosol]
   Genes: SLC15A1 or SLC15A2 Closed in the default model.

2956. Transport of AsnCysCys, Extracellular
   H+ [extracellular] + Asparaginyl-Cysteinyl-Cysteine [extracellular] -> H+ [cytosol] + Asparaginyl-Cysteinyl-Cysteine [cytosol]
   Genes: SLC15A1 or SLC15A2 Closed in the default model.

2957. Transport of AsnMetPro, Extracellular
   H+ [extracellular] + Asparaginyl-Methionyl-Proline [extracellular] -> H+ [cytosol] + Asparaginyl-Methionyl-Proline [cytosol]
   Genes: SLC15A1 or SLC15A2 Closed in the default model.

2958. Transport of AsnPheAsp, Extracellular
   H+ [extracellular] + Asparaginyl-Phenylalanyl-Aspartate [extracellular] -> H+ [cytosol] + Asparaginyl-Phenylalanyl-Aspartate [cytosol]
   Genes: SLC15A1 or SLC15A2 Closed in the default model.

2959. Transport of AsnPheCys, Extracellular
   H+ [extracellular] + Asparaginyl-Phenylalanyl-Cysteine [extracellular] -> H+ [cytosol] + Asparaginyl-Phenylalanyl-Cysteine [cytosol]
   Genes: SLC15A1 or SLC15A2 Closed in the default model.

2960. Transport of AsntyrGly, Extracellular
   H+ [extracellular] + Asparaginyl-Tyrosyl-Glycine [extracellular] -> H+ [cytosol] + Asparaginyl-Tyrosyl-Glycine [cytosol]
   Genes: SLC15A1 or SLC15A2 Closed in the default model.

2961. Transport of AsntyrPhe, Extracellular
   H+ [extracellular] + Asparaginyl-Tyrosyl-Phenylalanine [extracellular] -> H+ [cytosol] + Asparaginyl-Tyrosyl-Phenylalanine [cytosol]
   Genes: SLC15A1 or SLC15A2 Closed in the default model.

2962. Transport of AsntyrThr, Extracellular
   H+ [extracellular] + Asparaginyl-Tyrosyl-Threonine [extracellular] -> H+ [cytosol] + Asparaginyl-Tyrosyl-Threonine [cytosol]
   Genes: SLC15A1 or SLC15A2 Closed in the default model.

2963. Transport of AspAlaArg, Extracellular
   H+ [extracellular] + Asparaginyl-Alanyl-Arginine [extracellular] -> H+ [cytosol] + Asparaginyl-Alanyl-Arginine [cytosol]
   Genes: SLC15A1 or SLC15A2 Closed in the default model.

2964. Transport of AspAsnGlu, Extracellular
   H+ [extracellular] + Aspartyl-Asparaginyl-Glutamate [extracellular] -> H+ [cytosol] + Aspartyl-Asparaginyl-Glutamate [cytosol]
   Genes: SLC15A1 or SLC15A2 Closed in the default model.

2965. Transport of AspGlu, Extracellular
   H+ [extracellular] + Aspartyl-Glutamate [extracellular] -> H+ [cytosol] + Aspartyl-Glutamate [cytosol]
   Genes: SLC15A1 or SLC15A2 Closed in the default model.

2966. Transport of AspGluPro, Extracellular
   H+ [extracellular] + Aspartyl-Glutamyl-Proline [extracellular] -> H+ [cytosol] + Aspartyl-Glutamyl-Proline [cytosol]
   Genes: SLC15A1 or SLC15A2 Closed in the default model.

2967. Transport of AspGluTrp, Extracellular
   H+ [extracellular] + Aspartyl-Glutamyl-Tryptophan [extracellular] -> H+ [cytosol] + Aspartyl-Glutamyl-Tryptophan [cytosol]
   Genes: SLC15A1 or SLC15A2 Closed in the default model.

2968. Transport of AspHisCys, Extracellular
   H+ [extracellular] + Aspartyl-Histidyl-Cysteine [extracellular] -> H+ [cytosol] + Aspartyl-Histidyl-Cysteine [cytosol]
   Genes: SLC15A1 or SLC15A2 Closed in the default model.

2969. Transport of AspHisPro, Extracellular
   H+ [extracellular] + Aspartyl-Histidyl-Proline [extracellular] -> H+ [cytosol] + Aspartyl-Histidyl-Proline [cytosol]
   Genes: SLC15A1 or SLC15A2 Closed in the default model.

2970. Transport of AspLysGlu, Extracellular
   H+ [extracellular] + Aspartyl-Lysyl-Glutamate [extracellular] -> H+ [cytosol] + Aspartyl-Lysyl-Glutamate [cytosol]
   Genes: SLC15A1 or SLC15A2 Closed in the default model.

2971. Transport of AspLysHis, Extracellular
   H+ [extracellular] + Aspartyl-Lysyl-Histidine [extracellular] -> H+ [cytosol] + Aspartyl-Lysyl-Histidine [cytosol]
   Genes: SLC15A1 or SLC15A2 Closed in the default model.

2972. Transport of AspMetAsp, Extracellular
   H+ [extracellular] + Aspartyl-Methionyl-Aspartate [extracellular] -> H+ [cytosol] + Aspartyl-Methionyl-Aspartate [cytosol]
   Genes: SLC15A1 or SLC15A2 Closed in the default model.

2973. Transport of AspProLys, Extracellular
   H+ [extracellular] + Aspartyl-Prolyl-Lysine [extracellular] -> H+ [cytosol] + Aspartyl-Prolyl-Lysine [cytosol]
   Genes: SLC15A1 or SLC15A2 Closed in the default model.

2974. Transport of AspValAsn, Extracellular
   H+ [extracellular] + Aspartyl-Valyl-Asparagine [extracellular] -> H+ [cytosol] + Aspartyl-Valyl-Asparagine [cytosol]
   Genes: SLC15A1 or SLC15A2 Closed in the default model.

2975. Transport of CysAsnMet, Extracellular
   H+ [extracellular] + Cystyl-Asparaginyl-Methionine [extracellular] -> H+ [cytosol] + Cystyl-Asparaginyl-Methionine [cytosol]
   Genes: SLC15A1 or SLC15A2 Closed in the default model.

2976. Transport of CysAspPhe, Extracellular
   H+ [extracellular] + Cystyl-Aspartyl-Phenylalanine [extracellular] -> H+ [cytosol] + Cystyl-Aspartyl-Phenylalanine [cytosol]
   Genes: SLC15A1 or SLC15A2 Closed in the default model.

2977. Transport of CysCys, Extracellular
   H+ [extracellular] + Cystyl-Cysteine [extracellular] -> H+ [cytosol] + Cystyl-Cysteine [cytosol]
   Genes: SLC15A1 or SLC15A2 Closed in the default model.

2978. Transport of CysGlnMet, Extracellular
   H+ [extracellular] + Cystyl-Glutaminyl-Methionine [extracellular] -> H+ [cytosol] + Cystyl-Glutaminyl-Methionine [cytosol]
   Genes: SLC15A1 or SLC15A2 Closed in the default model.

2979. Transport of CysGluHis, Extracellular
   H+ [extracellular] + Cystyl-Glutamyl-Histidine [extracellular] -> H+ [cytosol] + Cystyl-Glutamyl-Histidine [cytosol]
   Genes: SLC15A1 or SLC15A2 Closed in the default model.

2980. Transport of CysGluTrp, Extracellular
   H+ [extracellular] + Cystyl-Glutamyl-Tryptophan [extracellular] -> H+ [cytosol] + Cystyl-Glutamyl-Tryptophan [cytosol]
   Genes: SLC15A1 or SLC15A2 Closed in the default model.

2981. Transport of CysLeuThr, Extracellular
   H+ [extracellular] + Cystyl-Leucyl-Threonine [extracellular] -> H+ [cytosol] + Cystyl-Leucyl-Threonine [cytosol]
   Genes: SLC15A1 or SLC15A2 Closed in the default model.

2982. Transport of CysSerMet, Extracellular
   H+ [extracellular] + Cystyl-Seryl-Methionine [extracellular] -> H+ [cytosol] + Cystyl-Seryl-Methionine [cytosol]
   Genes: SLC15A1 or SLC15A2 Closed in the default model.

2983. Transport of CystyrAsn, Extracellular
   H+ [extracellular] + Cystyl-Tyrosyl-Asparagine [extracellular] -> H+ [cytosol] + Cystyl-Tyrosyl-Asparagine [cytosol]
   Genes: SLC15A1 or SLC15A2 Closed in the default model.

2984. Transport of GlnAsnGln, Extracellular
   H+ [extracellular] + Glutaminyl-Asparaginyl-Glutamine [extracellular] -> H+ [cytosol] + Glutaminyl-Asparaginyl-Glutamine [cytosol]
   Genes: SLC15A1 or SLC15A2 Closed in the default model.

2985. Transport of GlnHisHis, Extracellular
   H+ [extracellular] + Glutaminyl-Histidyl-Histidine [extracellular] -> H+ [cytosol] + Glutaminyl-Histidyl-Histidine [cytosol]
   Genes: SLC15A1 or SLC15A2 Closed in the default model.

2986. Transport of GlnHisLys, Extracellular
   H+ [extracellular] + Glutaminyl-Histidyl-Lysine [extracellular] -> H+ [cytosol] + Glutaminyl-Histidyl-Lysine [cytosol]
   Genes: SLC15A1 or SLC15A2 Closed in the default model.

2987. Transport of GlnLysLys, Extracellular
   H+ [extracellular] + Glutaminyl-Lysyl-Lysine [extracellular] -> H+ [cytosol] + Glutaminyl-Lysyl-Lysine [cytosol]
   Genes: SLC15A1 or SLC15A2 Closed in the default model.

2988. Transport of GlnLysTrp, Extracellular
   H+ [extracellular] + Glutaminyl-Lysyl-Tryptophan [extracellular] -> H+ [cytosol] + Glutaminyl-Lysyl-Tryptophan [cytosol]
   Genes: SLC15A1 or SLC15A2 Closed in the default model.

2989. Transport of GlnProGlu, Extracellular
   H+ [extracellular] + Glutaminyl-Prolyl-Glutamate [extracellular] -> H+ [cytosol] + Glutaminyl-Prolyl-Glutamate [cytosol]
   Genes: SLC15A1 or SLC15A2 Closed in the default model.

2990. Transport of GlnTrpGlu, Extracellular
   H+ [extracellular] + Glutaminyl-Tryptophanyl-Glutamate [extracellular] -> H+ [cytosol] + Glutaminyl-Tryptophanyl-Glutamate [cytosol]
   Genes: SLC15A1 or SLC15A2 Closed in the default model.

2991. Transport of GlntyrLeu, Extracellular
   H+ [extracellular] + Glutaminyl-Tyrosyl-Leucine [extracellular] -> H+ [cytosol] + Glutaminyl-Tyrosyl-Leucine [cytosol]
   Genes: SLC15A1 or SLC15A2 Closed in the default model.

2992. Transport of GluArgLeu, Extracellular
   H+ [extracellular] + Glutaminyl-Arginyl-Leucine [extracellular] -> H+ [cytosol] + Glutaminyl-Arginyl-Leucine [cytosol]
   Genes: SLC15A1 or SLC15A2 Closed in the default model.

2993. Transport of GluAsnLeu, Extracellular
   H+ [extracellular] + Glutaminyl-Asparaginyl-Leucine [extracellular] -> H+ [cytosol] + Glutaminyl-Asparaginyl-Leucine [cytosol]
   Genes: SLC15A1 or SLC15A2 Closed in the default model.

2994. Transport of GluGlu, Extracellular
   H+ [extracellular] + Glutamyl-Glutamate [extracellular] -> H+ [cytosol] + Glutamyl-Glutamate [cytosol]
   Genes: SLC15A1 or SLC15A2 Closed in the default model.

2995. Transport of GluIleLys, Extracellular
   H+ [extracellular] + Glutamyl-Isoleucyl-Lysine [extracellular] -> H+ [cytosol] + Glutamyl-Isoleucyl-Lysine [cytosol]
   Genes: SLC15A1 or SLC15A2 Closed in the default model.

2996. Transport of GluLeu, Extracellular
   H+ [extracellular] + Glutamyl-Leucine [extracellular] -> H+ [cytosol] + Glutamyl-Leucine [cytosol]
   Genes: SLC15A1 or SLC15A2 Closed in the default model.